# Metabolic pathways - Desulfosarcina ovata subsp. sediminis (part 1 of 8)
KEGG pathway dov01100
Organism: Desulfosarcina ovata subsp. sediminis (Prokaryotes > Bacteria > Thermodesulfobacteriota > Desulfosarcina)
Derived from the reference map by orthology, which does not show that the pathway is active here.
Class: Pathway map

Citrate cycle (TCA cycle, Krebs cycle) (module M00009, complete in this genome)
(1) Acetyl-CoA + Oxaloacetate <=> Citrate. Citrate + CoA <=> Acetyl-CoA + H2O + Oxaloacetate (R00351, EC 2.3.3.1, 2.3.3.5). Catalysed by citrate synthase: DSCO28_35940, gltA (DSCO28_58130).
(2) Citrate <=> Isocitrate. Citrate <=> cis-Aconitate + H2O (R01325, EC 4.2.1.3). Catalysed by aconitate hydratase: acoA_2 (DSCO28_09410). Then: Isocitrate <=> cis-Aconitate + H2O (R01900, EC 4.2.1.3). Catalysed by aconitate hydratase: acoA_2. Alternatively: Citrate <=> Isocitrate (R01324, EC 4.2.1.3). Catalysed by aconitate hydratase: acoA_2.
(3) Isocitrate <=> 2-Oxoglutarate. Isocitrate + NADP+ <=> Oxalosuccinate + NADPH + H+ (R01899, EC 1.1.1.42). Catalysed by isocitrate dehydrogenase: icd (DSCO28_54190). Then: Oxalosuccinate <=> 2-Oxoglutarate + CO2 (R00268, EC 1.1.1.42). Catalysed by isocitrate dehydrogenase: icd. Alternatively: Isocitrate + NADP+ <=> 2-Oxoglutarate + CO2 + NADPH + H+ (R00267, EC 1.1.1.42). Catalysed by isocitrate dehydrogenase: icd.
(4) 2-Oxoglutarate + Enzyme N6-(lipoyl)lysine => [Dihydrolipoyllysine-residue succinyltransferase] S-succinyldihydrolipoyllysine. 2-Oxoglutarate + Thiamin diphosphate <=> 3-Carboxy-1-hydroxypropyl-ThPP + CO2 (R00621, EC 1.2.4.2). Catalysed by 2-oxoglutarate dehydrogenase E1 component: sucA (DSCO28_50140). Then: 3-Carboxy-1-hydroxypropyl-ThPP + Enzyme N6-(lipoyl)lysine <=> [Dihydrolipoyllysine-residue succinyltransferase] S-succinyldihydrolipoyllysine + Thiamin diphosphate (R03316, EC 1.2.4.2). Catalysed by 2-oxoglutarate dehydrogenase E1 component: sucA. Alternatively: 2-Oxoglutarate + Enzyme N6-(lipoyl)lysine <=> [Dihydrolipoyllysine-residue succinyltransferase] S-succinyldihydrolipoyllysine + CO2 (R01700, EC 1.2.4.2). Catalysed by 2-oxoglutarate dehydrogenase E1 component: sucA.
(5) [Dihydrolipoyllysine-residue succinyltransferase] S-succinyldihydrolipoyllysine => Succinyl-CoA + Enzyme N6-(dihydrolipoyl)lysine. Succinyl-CoA + Enzyme N6-(dihydrolipoyl)lysine <=> CoA + [Dihydrolipoyllysine-residue succinyltransferase] S-succinyldihydrolipoyllysine (R02570, EC 2.3.1.61). Catalysed by 2-oxoglutarate dehydrogenase E2 component (dihydrolipoamide succinyltransferase): sucB (DSCO28_50150).
(6) Enzyme N6-(dihydrolipoyl)lysine <=> Enzyme N6-(lipoyl)lysine. Enzyme N6-(dihydrolipoyl)lysine + NAD+ <=> Enzyme N6-(lipoyl)lysine + NADH + H+ (R07618, EC 1.8.1.4). Catalysed by dihydrolipoyl dehydrogenase: lpdA_1 (DSCO28_16760), lpdA-1 (DSCO28_50160), lpdA_2 (DSCO28_52050), DSCO28_63940.
- Alternative to steps 4-5: 2-Oxoglutarate <=> Succinyl-CoA. 2 Reduced ferredoxin + Succinyl-CoA + CO2 + 2 H+ <=> 2 Oxidized ferredoxin + 2-Oxoglutarate + CoA (R01197, EC 1.2.7.11, 1.2.7.3). Catalysed by 2-oxoglutarate/2-oxoacid ferredoxin oxidoreductase subunit alpha: DSCO28_01160, DSCO28_05370, korA (DSCO28_17800), DSCO28_44620; 2-oxoglutarate/2-oxoacid ferredoxin oxidoreductase subunit beta: DSCO28_01170, DSCO28_05380, korB (DSCO28_17790), DSCO28_44630; 2-oxoglutarate ferredoxin oxidoreductase subunit delta: DSCO28_01150, DSCO28_05360, DSCO28_17810; 2-oxoglutarate ferredoxin oxidoreductase subunit gamma: DSCO28_01180, DSCO28_05390, korC (DSCO28_17780).
(7) Succinyl-CoA <=> Succinate. ATP + Succinate + CoA <=> ADP + Orthophosphate + Succinyl-CoA (R00405, EC 6.2.1.5). Catalysed by succinyl-CoA synthetase alpha subunit: sucD (DSCO28_41600); succinyl-CoA synthetase beta subunit: sucC (DSCO28_41590). Alternatively: Succinyl-CoA + Acetate <=> Acetyl-CoA + Succinate (R10343, EC 2.8.3.18). Catalysed by succinyl-CoA:acetate CoA-transferase: DSCO28_63970.
(8) Succinate <=> Fumarate. Quinone + Succinate <=> Hydroquinone + Fumarate (R02164, EC 1.3.5.1). Catalysed by succinate dehydrogenase flavoprotein subunit: sdhA (DSCO28_22280); succinate dehydrogenase iron-sulfur subunit: DSCO28_22290; succinate dehydrogenase cytochrome b subunit: DSCO28_22270.
(9) Fumarate <=> (S)-Malate. (S)-Malate <=> Fumarate + H2O (R01082, EC 4.2.1.2). Catalysed by fumarate hydratase, class I: DSCO28_33690.
(10) (S)-Malate <=> Oxaloacetate. (S)-Malate + NAD+ <=> Oxaloacetate + NADH + H+ (R00342, EC 1.1.1.37). Catalysed by malate dehydrogenase: DSCO28_00250, mdh (DSCO28_06510).

Valine/isoleucine biosynthesis, pyruvate => valine / 2-oxobutanoate => isoleucine (module M00019, complete in this genome)
(1) Pyruvate <=> (S)-2-Acetolactate. (S)-2-Acetolactate + CO2 <=> 2 Pyruvate (R00226, EC 2.2.1.6). Catalysed by acetolactate synthase I/II/III large subunit: ilvB-2 (DSCO28_06910), DSCO28_26060; acetolactate synthase I/III small subunit: ilvH_1 (DSCO28_06900), ilvH_2 (DSCO28_09430).
(2) (S)-2-Acetolactate <=> 3-Hydroxy-3-methyl-2-oxobutanoic acid (R05071, EC 1.1.1.86). Catalysed by ketol-acid reductoisomerase: DSCO28_06890.
(3) 3-Hydroxy-3-methyl-2-oxobutanoic acid => (R)-2,3-Dihydroxy-3-methylbutanoate. (R)-2,3-Dihydroxy-3-methylbutanoate + NADP+ <=> 3-Hydroxy-3-methyl-2-oxobutanoic acid + NADPH + H+ (R04440, EC 1.1.1.86). Catalysed by ketol-acid reductoisomerase: DSCO28_06890.
- Alternative to steps 2-3: (S)-2-Acetolactate => (R)-2,3-Dihydroxy-3-methylbutanoate. (R)-2,3-Dihydroxy-3-methylbutanoate + NADP+ <=> (S)-2-Acetolactate + NADPH + H+ (R04439, EC 1.1.1.86). Catalysed by ketol-acid reductoisomerase: DSCO28_06890.
(4) (R)-2,3-Dihydroxy-3-methylbutanoate <=> 3-Methyl-2-oxobutanoic acid. (R)-2,3-Dihydroxy-3-methylbutanoate <=> 3-Methyl-2-oxobutanoic acid + H2O (R04441, EC 4.2.1.9). Catalysed by dihydroxy-acid dehydratase: ilvD (DSCO28_06920).
(5) 3-Methyl-2-oxobutanoic acid <=> L-Valine. L-Valine + 2-Oxoglutarate <=> 3-Methyl-2-oxobutanoic acid + L-Glutamate (R01214, EC 2.6.1.42). Catalysed by branched-chain amino acid aminotransferase: ilvE (DSCO28_25720), ilvK (DSCO28_39760).
(6) New starting compound: 2-Oxobutanoate <=> (S)-2-Aceto-2-hydroxybutanoate. Pyruvate + 2-Oxobutanoate <=> (S)-2-Aceto-2-hydroxybutanoate + CO2 (R08648, EC 2.2.1.6). Catalysed by acetolactate synthase I/II/III large subunit: ilvB-2, DSCO28_26060; acetolactate synthase I/III small subunit: ilvH_1, ilvH_2.
(7) (S)-2-Aceto-2-hydroxybutanoate <=> (R)-3-Hydroxy-3-methyl-2-oxopentanoate (R05069, EC 1.1.1.86). Catalysed by ketol-acid reductoisomerase: DSCO28_06890.
(8) (R)-3-Hydroxy-3-methyl-2-oxopentanoate => (R)-2,3-Dihydroxy-3-methylpentanoate. (R)-2,3-Dihydroxy-3-methylpentanoate + NADP+ <=> (R)-3-Hydroxy-3-methyl-2-oxopentanoate + NADPH + H+ (R05068, EC 1.1.1.86). Catalysed by ketol-acid reductoisomerase: DSCO28_06890.
(9) (R)-2,3-Dihydroxy-3-methylpentanoate <=> (S)-3-Methyl-2-oxopentanoic acid. (R)-2,3-Dihydroxy-3-methylpentanoate <=> (S)-3-Methyl-2-oxopentanoic acid + H2O (R05070, EC 4.2.1.9). Catalysed by dihydroxy-acid dehydratase: ilvD.
(10) (S)-3-Methyl-2-oxopentanoic acid <=> L-Isoleucine. L-Isoleucine + 2-Oxoglutarate <=> (S)-3-Methyl-2-oxopentanoic acid + L-Glutamate (R02199, EC 2.6.1.42). Catalysed by branched-chain amino acid aminotransferase: ilvE, ilvK.

Histidine biosynthesis, PRPP => histidine (module M00026, complete in this genome)
(1) 5-Phospho-alpha-D-ribose 1-diphosphate <=> 1-(5-Phospho-D-ribosyl)-ATP. 1-(5-Phospho-D-ribosyl)-ATP + Diphosphate <=> ATP + 5-Phospho-alpha-D-ribose 1-diphosphate (R01071, EC 2.4.2.17). Catalysed by ATP phosphoribosyltransferase: hisG_1 (DSCO28_45520), hisG_2 (DSCO28_59570).
(2) 1-(5-Phospho-D-ribosyl)-ATP <=> Phosphoribosyl-AMP. 1-(5-Phospho-D-ribosyl)-ATP + H2O <=> Phosphoribosyl-AMP + Diphosphate (R04035, EC 3.6.1.31). Catalysed by phosphoribosyl-ATP pyrophosphohydrolase: hisE (DSCO28_59560).
(3) Phosphoribosyl-AMP <=> 5-(5-Phospho-D-ribosylaminoformimino)-1-(5-phosphoribosyl)-imidazole-4-carboxamide. Phosphoribosyl-AMP + H2O <=> 5-(5-Phospho-D-ribosylaminoformimino)-1-(5-phosphoribosyl)-imidazole-4-carboxamide (R04037, EC 3.5.4.19). Catalysed by phosphoribosyl-AMP cyclohydrolase: hisI (DSCO28_45530).
(4) 5-(5-Phospho-D-ribosylaminoformimino)-1-(5-phosphoribosyl)-imidazole-4-carboxamide <=> N-(5'-Phospho-D-1'-ribulosylformimino)-5-amino-1-(5''-phospho-D-ribosyl)-4-imidazolecarboxamide (R04640, EC 5.3.1.16). Catalysed by phosphoribosylformimino-5-aminoimidazole carboxamide ribotide isomerase: DSCO28_22760.
(5) N-(5'-Phospho-D-1'-ribulosylformimino)-5-amino-1-(5''-phospho-D-ribosyl)-4-imidazolecarboxamide <=> D-erythro-1-(Imidazol-4-yl)glycerol 3-phosphate. N-(5'-Phospho-D-1'-ribulosylformimino)-5-amino-1-(5''-phospho-D-ribosyl)-4-imidazolecarboxamide + L-Glutamine <=> D-erythro-1-(Imidazol-4-yl)glycerol 3-phosphate + 1-(5'-Phosphoribosyl)-5-amino-4-imidazolecarboxamide + L-Glutamate (R04558, EC 4.3.2.10). Catalysed by imidazole glycerol-phosphate synthase: DSCO28_19320.
(6) D-erythro-1-(Imidazol-4-yl)glycerol 3-phosphate <=> 3-(Imidazol-4-yl)-2-oxopropyl phosphate. D-erythro-1-(Imidazol-4-yl)glycerol 3-phosphate <=> 3-(Imidazol-4-yl)-2-oxopropyl phosphate + H2O (R03457, EC 4.2.1.19). Catalysed by imidazoleglycerol-phosphate dehydratase: hisB (DSCO28_07010).
(7) 3-(Imidazol-4-yl)-2-oxopropyl phosphate <=> L-Histidinol phosphate. L-Histidinol phosphate + 2-Oxoglutarate <=> 3-(Imidazol-4-yl)-2-oxopropyl phosphate + L-Glutamate (R03243, EC 2.6.1.9). Catalysed by histidinol-phosphate aminotransferase: hisC (DSCO28_01190).
(8) L-Histidinol phosphate <=> L-Histidinol. L-Histidinol phosphate + H2O <=> L-Histidinol + Orthophosphate (R03013, EC 3.1.3.15). Catalysed by histidinol-phosphatase (PHP family): hisK (DSCO28_12040).
(9) L-Histidinol <=> L-Histidinal. L-Histidinol + NAD+ <=> L-Histidinal + NADH + H+ (R03012, EC 1.1.1.23). Catalysed by histidinol dehydrogenase: hisD (DSCO28_35350).
(10) L-Histidinal <=> L-Histidine. L-Histidinal + H2O + NAD+ <=> L-Histidine + NADH + H+ (R01163, EC 1.1.1.23). Catalysed by histidinol dehydrogenase: hisD.

Lysine biosynthesis, DAP aminotransferase pathway, aspartate => lysine (module M00527, complete in this genome)
(1) L-Aspartate <=> 4-Phospho-L-aspartate. ATP + L-Aspartate <=> ADP + 4-Phospho-L-aspartate (R00480, EC 2.7.2.4). Catalysed by aspartate kinase: DSCO28_11930.
(2) 4-Phospho-L-aspartate <=> L-Aspartate 4-semialdehyde. L-Aspartate 4-semialdehyde + Orthophosphate + NADP+ <=> 4-Phospho-L-aspartate + NADPH + H+ (R02291, EC 1.2.1.11). Catalysed by aspartate-semialdehyde dehydrogenase: asd (DSCO28_53390).
(3) L-Aspartate 4-semialdehyde <=> (2S,4S)-4-Hydroxy-2,3,4,5-tetrahydrodipicolinate. L-Aspartate 4-semialdehyde + Pyruvate <=> (2S,4S)-4-Hydroxy-2,3,4,5-tetrahydrodipicolinate + H2O (R10147, EC 4.3.3.7). Catalysed by 4-hydroxy-tetrahydrodipicolinate synthase: dapA (DSCO28_40910).
(4) (2S,4S)-4-Hydroxy-2,3,4,5-tetrahydrodipicolinate <=> 2,3,4,5-Tetrahydrodipicolinate. 2,3,4,5-Tetrahydrodipicolinate + NAD+ + H2O <=> (2S,4S)-4-Hydroxy-2,3,4,5-tetrahydrodipicolinate + NADH + H+ (R04198, EC 1.17.1.8). Catalysed by 4-hydroxy-tetrahydrodipicolinate reductase: dapB (DSCO28_01080). Alternatively: 2,3,4,5-Tetrahydrodipicolinate + NADP+ + H2O <=> (2S,4S)-4-Hydroxy-2,3,4,5-tetrahydrodipicolinate + NADPH + H+ (R04199, EC 1.17.1.8). Catalysed by 4-hydroxy-tetrahydrodipicolinate reductase: dapB.
(5) 2,3,4,5-Tetrahydrodipicolinate <=> LL-2,6-Diaminoheptanedioate. LL-2,6-Diaminoheptanedioate + 2-Oxoglutarate <=> 2,3,4,5-Tetrahydrodipicolinate + L-Glutamate + H2O (R07613, EC 2.6.1.83). Catalysed by LL-diaminopimelate aminotransferase: DSCO28_04330.
(6) LL-2,6-Diaminoheptanedioate <=> meso-2,6-Diaminoheptanedioate (R02735, EC 5.1.1.7). Catalysed by diaminopimelate epimerase: dapF (DSCO28_23100).
(7) meso-2,6-Diaminoheptanedioate <=> L-Lysine. meso-2,6-Diaminoheptanedioate <=> L-Lysine + CO2 (R00451, EC 4.1.1.20). Catalysed by diaminopimelate decarboxylase: DSCO28_04320, lysA-1 (DSCO28_46920), DSCO28_58900.

Reductive acetyl-CoA pathway (Wood-Ljungdahl pathway) (module M00377, complete in this genome)
(1) CO2 <=> CO. CO + H2O + 2 Oxidized ferredoxin <=> CO2 + 2 Reduced ferredoxin + 2 H+ (R07157, EC 1.2.7.4). Catalysed by anaerobic carbon-monoxide dehydrogenase iron sulfur subunit: DSCO28_32370, DSCO28_42680, cooF (DSCO28_44760); anaerobic carbon-monoxide dehydrogenase catalytic subunit: cooS_1 (DSCO28_32360), cooS_2 (DSCO28_36040), DSCO28_44770, cooS_3 (DSCO28_59740).
(2) From the substrate of step 1: CO2 <=> Formate. Formate + NADP+ <=> CO2 + NADPH + H+ (R00134, EC 1.17.1.10). Catalysed by formate dehydrogenase (NADP+) alpha subunit: fdhA (DSCO28_14260), DSCO28_27650; formate dehydrogenase (NADP+) beta subunit: DSCO28_46070, sfrB (DSCO28_50930), DSCO28_53000, DSCO28_60770.
(3) Formate + Tetrahydrofolate <=> 10-Formyltetrahydrofolate. Tetrahydrofolate + Formate + ATP <=> ADP + Orthophosphate + 10-Formyltetrahydrofolate (R00943, EC 6.3.4.3). Catalysed by formate--tetrahydrofolate ligase: fhs (DSCO28_69530).
(4) 10-Formyltetrahydrofolate <=> 5,10-Methenyltetrahydrofolate. 5,10-Methenyltetrahydrofolate + H2O <=> 10-Formyltetrahydrofolate + H+ (R01655, EC 3.5.4.9). Catalysed by methylenetetrahydrofolate dehydrogenase (NADP+) / methenyltetrahydrofolate cyclohydrolase: folD2 (DSCO28_11280).
(5) 5,10-Methenyltetrahydrofolate <=> 5,10-Methylenetetrahydrofolate. 5,10-Methylenetetrahydrofolate + NADP+ <=> 5,10-Methenyltetrahydrofolate + NADPH (R01220, EC 1.5.1.5). Catalysed by methylenetetrahydrofolate dehydrogenase (NADP+) / methenyltetrahydrofolate cyclohydrolase: folD2.
(6) 5,10-Methylenetetrahydrofolate <=> 5-Methyltetrahydrofolate. 5-Methyltetrahydrofolate + NAD+ <=> 5,10-Methylenetetrahydrofolate + NADH + H+ (R07168, EC 1.5.1.54). Catalysed by methylenetetrahydrofolate reductase (NADH): DSCO28_20970, metF (DSCO28_29840), DSCO28_32230, DSCO28_39850, DSCO28_51450, DSCO28_72740.
(7) CO + 5-Methyltetrahydrofolate => Tetrahydrofolate + Acetyl-CoA. 5-Methyltetrahydrofolate + Co(I) corrinoid protein + H+ <=> Methyl-Co(III) corrinoid protein + Tetrahydrofolate (R02289, EC 2.1.1.258). Catalysed by 5-methyltetrahydrofolate corrinoid/iron sulfur protein methyltransferase: DSCO28_10640, DSCO28_24780, DSCO28_59710. Then: Acetyl-CoA + Co(I) corrinoid protein + H+ <=> CO + Methyl-Co(III) corrinoid protein + CoA (R08433, EC 2.3.1.169). Catalysed by acetyl-CoA synthase: DSCO28_59730. Alternatively: Tetrahydrofolate + Acetyl-CoA <=> 5-Methyltetrahydrofolate + CoA + CO (R10243, EC 2.1.1.258, 2.3.1.169). Catalysed by acetyl-CoA decarbonylase/synthase, CODH/ACS complex subunit delta: DSCO28_59750; acetyl-CoA decarbonylase/synthase, CODH/ACS complex subunit gamma: DSCO28_59720; acetyl-CoA synthase: DSCO28_59730; 5-methyltetrahydrofolate corrinoid/iron sulfur protein methyltransferase: DSCO28_10640, DSCO28_24780, DSCO28_59710.

Shikimate pathway, phosphoenolpyruvate + erythrose-4P => chorismate (module M00022, complete in this genome)
(1) Phosphoenolpyruvate + D-Erythrose 4-phosphate <=> 2-Dehydro-3-deoxy-D-arabino-heptonate 7-phosphate. Phosphoenolpyruvate + D-Erythrose 4-phosphate + H2O <=> 2-Dehydro-3-deoxy-D-arabino-heptonate 7-phosphate + Orthophosphate (R01826, EC 2.5.1.54). Catalysed by 3-deoxy-7-phosphoheptulonate synthase: DSCO28_48450, aroF-1 (DSCO28_69260); 3-deoxy-7-phosphoheptulonate synthase: aroG-1 (DSCO28_05970).
(2) 2-Dehydro-3-deoxy-D-arabino-heptonate 7-phosphate <=> 3-Dehydroquinate. 2-Dehydro-3-deoxy-D-arabino-heptonate 7-phosphate <=> 3-Dehydroquinate + Orthophosphate (R03083, EC 4.2.3.4). Catalysed by 3-dehydroquinate synthase: aroB (DSCO28_11390).
(3) 3-Dehydroquinate <=> 3-Dehydroshikimate. 3-Dehydroquinate <=> 3-Dehydroshikimate + H2O (R03084, EC 4.2.1.10). Catalysed by 3-dehydroquinate dehydratase I: aroD (DSCO28_46090).
(4) 3-Dehydroshikimate <=> Shikimate. Shikimate + NADP+ <=> 3-Dehydroshikimate + NADPH + H+ (R02413, EC 1.1.1.25). Catalysed by shikimate dehydrogenase: aroE (DSCO28_39830), DSCO28_46480.
(5) Shikimate <=> Shikimate 3-phosphate. ATP + Shikimate <=> ADP + Shikimate 3-phosphate (R02412, EC 2.7.1.71). Catalysed by shikimate kinase: aroK (DSCO28_46100).
(6) Shikimate 3-phosphate <=> 5-O-(1-Carboxyvinyl)-3-phosphoshikimate. Phosphoenolpyruvate + Shikimate 3-phosphate <=> Orthophosphate + 5-O-(1-Carboxyvinyl)-3-phosphoshikimate (R03460, EC 2.5.1.19). Catalysed by 3-phosphoshikimate 1-carboxyvinyltransferase: aroA2 (DSCO28_46490).
(7) 5-O-(1-Carboxyvinyl)-3-phosphoshikimate <=> Chorismate. 5-O-(1-Carboxyvinyl)-3-phosphoshikimate <=> Chorismate + Orthophosphate (R01714, EC 4.2.3.5). Catalysed by chorismate synthase: aroC (DSCO28_46500).

UDP-MurNAc biosynthesis, Fru-6P => UDP-MurNAc (module M00995, complete in this genome)
(1) D-Fructose 6-phosphate <=> D-Glucosamine 6-phosphate. L-Glutamine + D-Fructose 6-phosphate <=> L-Glutamate + D-Glucosamine 6-phosphate (R00768, EC 2.6.1.16). Catalysed by glutamine---fructose-6-phosphate transaminase (isomerizing): DSCO28_27050, DSCO28_48210.
(2) D-Glucosamine 6-phosphate <=> alpha-D-Glucosamine 1-phosphate. alpha-D-Glucosamine 1-phosphate <=> D-Glucosamine 6-phosphate (R02060, EC 5.4.2.10). Catalysed by phosphoglucosamine mutase: glmM (DSCO28_08170).
(3) alpha-D-Glucosamine 1-phosphate <=> N-Acetyl-alpha-D-glucosamine 1-phosphate. Acetyl-CoA + alpha-D-Glucosamine 1-phosphate <=> CoA + N-Acetyl-alpha-D-glucosamine 1-phosphate (R05332, EC 2.3.1.157). Catalysed by bifunctional UDP-N-acetylglucosamine pyrophosphorylase / glucosamine-1-phosphate N-acetyltransferase: DSCO28_05480, DSCO28_08200.
(4) N-Acetyl-alpha-D-glucosamine 1-phosphate <=> UDP-N-acetyl-alpha-D-glucosamine. UTP + N-Acetyl-alpha-D-glucosamine 1-phosphate <=> Diphosphate + UDP-N-acetyl-alpha-D-glucosamine (R00416, EC 2.7.7.23). Catalysed by bifunctional UDP-N-acetylglucosamine pyrophosphorylase / glucosamine-1-phosphate N-acetyltransferase: DSCO28_05480, DSCO28_08200.
(5) UDP-N-acetyl-alpha-D-glucosamine <=> UDP-N-acetyl-3-(1-carboxyvinyl)-D-glucosamine. Phosphoenolpyruvate + UDP-N-acetyl-alpha-D-glucosamine <=> UDP-N-acetyl-3-(1-carboxyvinyl)-D-glucosamine + Orthophosphate (R00660, EC 2.5.1.7). Catalysed by UDP-N-acetylglucosamine 1-carboxyvinyltransferase: murAA (DSCO28_24560).
(6) UDP-N-acetyl-3-(1-carboxyvinyl)-D-glucosamine <=> UDP-N-acetylmuramate. UDP-N-acetylmuramate + NAD+ <=> UDP-N-acetyl-3-(1-carboxyvinyl)-D-glucosamine + NADH + H+ (R03191, EC 1.3.1.98). Catalysed by UDP-N-acetylmuramate dehydrogenase: murB (DSCO28_53830). Alternatively: UDP-N-acetylmuramate + NADP+ <=> UDP-N-acetyl-3-(1-carboxyvinyl)-D-glucosamine + NADPH + H+ (R03192, EC 1.3.1.98). Catalysed by UDP-N-acetylmuramate dehydrogenase: murB.

Tryptophan biosynthesis, chorismate => tryptophan (module M00023, complete in this genome)
(1) Chorismate <=> Anthranilate. Chorismate + Ammonia <=> Anthranilate + Pyruvate + H2O (R00985, EC 4.1.3.27). Catalysed by anthranilate synthase component I: trpE (DSCO28_58230); anthranilate synthase component II: DSCO28_58240. Alternatively: Chorismate + L-Glutamine <=> Anthranilate + Pyruvate + L-Glutamate (R00986, EC 4.1.3.27). Catalysed by anthranilate synthase component I: trpE; anthranilate synthase component II: DSCO28_58240.
(2) Anthranilate <=> N-(5-Phospho-D-ribosyl)anthranilate. N-(5-Phospho-D-ribosyl)anthranilate + Diphosphate <=> Anthranilate + 5-Phospho-alpha-D-ribose 1-diphosphate (R01073, EC 2.4.2.18). Catalysed by anthranilate phosphoribosyltransferase: trpD_1 (DSCO28_42610), trpD_2 (DSCO28_58250).
(3) N-(5-Phospho-D-ribosyl)anthranilate <=> 1-(2-Carboxyphenylamino)-1-deoxy-D-ribulose 5-phosphate (R03509, EC 5.3.1.24). Catalysed by phosphoribosylanthranilate isomerase: DSCO28_03990, trpF_1 (DSCO28_33850), trpF_2 (DSCO28_58270).
(4) 1-(2-Carboxyphenylamino)-1-deoxy-D-ribulose 5-phosphate <=> Indoleglycerol phosphate. 1-(2-Carboxyphenylamino)-1-deoxy-D-ribulose 5-phosphate <=> Indoleglycerol phosphate + CO2 + H2O (R03508, EC 4.1.1.48). Catalysed by indole-3-glycerol phosphate synthase: trpC (DSCO28_58260).
(5) Indoleglycerol phosphate <=> L-Tryptophan. L-Serine + Indoleglycerol phosphate <=> L-Tryptophan + D-Glyceraldehyde 3-phosphate + H2O (R02722, EC 4.2.1.20). Catalysed by tryptophan synthase alpha chain: trpA (DSCO28_27980); tryptophan synthase beta chain: trpB (DSCO28_27990); tryptophan synthase beta chain: trpB-2 (DSCO28_49640).

Glycolysis, core module involving three-carbon compounds (module M00002, complete in this genome)
(1) Glycerone phosphate <=> D-Glyceraldehyde 3-phosphate. D-Glyceraldehyde 3-phosphate <=> Glycerone phosphate (R01015, EC 5.3.1.1). Catalysed by triosephosphate isomerase (TIM): tpi (DSCO28_00900), DSCO28_73490.
(2) D-Glyceraldehyde 3-phosphate <=> 3-Phospho-D-glyceroyl phosphate. D-Glyceraldehyde 3-phosphate + Orthophosphate + NAD+ <=> 3-Phospho-D-glyceroyl phosphate + NADH + H+ (R01061, EC 1.2.1.12). Catalysed by glyceraldehyde 3-phosphate dehydrogenase (phosphorylating): DSCO28_00910, DSCO28_58350, DSCO28_73510.
(3) 3-Phospho-D-glyceroyl phosphate <=> 3-Phospho-D-glycerate. ATP + 3-Phospho-D-glycerate <=> ADP + 3-Phospho-D-glyceroyl phosphate (R01512, EC 2.7.2.3). Catalysed by phosphoglycerate kinase: pgk (DSCO28_10690).
(4) 3-Phospho-D-glycerate <=> 2-Phospho-D-glycerate. 2-Phospho-D-glycerate <=> 3-Phospho-D-glycerate (R01518, EC 5.4.2.11, 5.4.2.12). Catalysed by 2,3-bisphosphoglycerate-dependent phosphoglycerate mutase: DSCO28_37550; 2,3-bisphosphoglycerate-independent phosphoglycerate mutase: gpmI (DSCO28_51790).
(5) 2-Phospho-D-glycerate <=> Phosphoenolpyruvate. 2-Phospho-D-glycerate <=> Phosphoenolpyruvate + H2O (R00658, EC 4.2.1.11). Catalysed by enolase 1/2/3: eno (DSCO28_34920).
(6) Phosphoenolpyruvate <=> Pyruvate. ATP + Pyruvate <=> ADP + Phosphoenolpyruvate (R00200, EC 2.7.1.40). Catalysed by pyruvate kinase: DSCO28_37350, pyk (DSCO28_41960).

Toluene degradation, anaerobic, toluene => benzoyl-CoA (module M00418, complete in this genome)
(1) Toluene <=> Benzylsuccinate. Toluene + Fumarate <=> Benzylsuccinate (R05598, EC 4.1.99.11). Catalysed by benzylsuccinate synthase alpha subunit: DSCO28_00220, DSCO28_15650, pflD_2 (DSCO28_65240).
(2) Benzylsuccinate <=> Benzylsuccinyl-CoA. Benzylsuccinate + Succinyl-CoA <=> Benzylsuccinyl-CoA + Succinate (R05588, EC 2.8.3.15). Catalysed by benzylsuccinate CoA-transferase BbsE subunit: smtA (DSCO28_00300), DSCO28_65720; benzylsuccinate CoA-transferase BbsF subunit: DSCO28_65710.
(3) Benzylsuccinyl-CoA <=> E-Phenylitaconyl-CoA. Benzylsuccinyl-CoA + 2 Electron-transferring flavoprotein <=> E-Phenylitaconyl-CoA + 2 Reduced electron-transferring flavoprotein (R05584, EC 1.3.8.3). Catalysed by (R)-benzylsuccinyl-CoA dehydrogenase: DSCO28_00320.
(4) E-Phenylitaconyl-CoA <=> (2S)-[(R)-Hydroxy(phenyl)methyl]succinyl-CoA. E-Phenylitaconyl-CoA + H2O <=> (2S)-[(R)-Hydroxy(phenyl)methyl]succinyl-CoA (R05599, EC 4.2.1.180). Catalysed by (E)-benzylidenesuccinyl-CoA hydratase: DSCO28_00450, crt_1 (DSCO28_15530), DSCO28_65690.
(5) (2S)-[(R)-Hydroxy(phenyl)methyl]succinyl-CoA <=> (S)-2-Benzoylsuccinyl-CoA. (2S)-[(R)-Hydroxy(phenyl)methyl]succinyl-CoA + NAD+ <=> (S)-2-Benzoylsuccinyl-CoA + NADH + H+ (R05575, EC 1.1.1.429). Catalysed by (2S)-[(R)-hydroxy(phenyl)methyl]-succinyl-CoA dehydrogenase BbsC subunit: fabG_6 (DSCO28_65740); (2S)-[(R)-hydroxy(phenyl)methyl]-succinyl-CoA dehydrogenase BbsD subunit: fabG_2 (DSCO28_00290).
(6) (S)-2-Benzoylsuccinyl-CoA <=> Benzoyl-CoA. (S)-2-Benzoylsuccinyl-CoA + CoA <=> Benzoyl-CoA + Succinyl-CoA (R05587, EC 2.3.1.310). Catalysed by benzoylsuccinyl-CoA thiolase BbsA subunit: DSCO28_65760; benzoylsuccinyl-CoA thiolase BbsB subunit: DSCO28_00270, DSCO28_65750.

NAD biosynthesis, aspartate => quinolinate => NAD (module M00115, complete in this genome)
(1) L-Aspartate <=> Iminoaspartate. L-Aspartate + Oxygen <=> Iminoaspartate + Hydrogen peroxide (R00481, EC 1.4.3.16). Catalysed by L-aspartate oxidase: nadB (DSCO28_25840).
(2) Iminoaspartate <=> Quinolinate. Quinolinate + 2 H2O + Orthophosphate <=> Iminoaspartate + Glycerone phosphate (R04292, EC 2.5.1.72). Catalysed by quinolinate synthase: nadA (DSCO28_36280).
(3) Quinolinate <=> Nicotinate D-ribonucleotide. Nicotinate D-ribonucleotide + Diphosphate + CO2 <=> Quinolinate + 5-Phospho-alpha-D-ribose 1-diphosphate (R03348, EC 2.4.2.19). Catalysed by nicotinate-nucleotide pyrophosphorylase (carboxylating): nadC (DSCO28_11010).
(4) Nicotinate D-ribonucleotide <=> Deamino-NAD+. ATP + Nicotinate D-ribonucleotide <=> Diphosphate + Deamino-NAD+ (R03005, EC 2.7.7.18). Catalysed by nicotinate-nucleotide adenylyltransferase: nadD (DSCO28_51810).
(5) Deamino-NAD+ <=> NAD+. ATP + Deamino-NAD+ + Ammonia <=> AMP + Diphosphate + NAD+ (R00189, EC 6.3.1.5). Catalysed by NAD+ synthase: nadE_1 (DSCO28_19140). Alternatively: ATP + Deamino-NAD+ + L-Glutamine + H2O <=> AMP + Diphosphate + NAD+ + L-Glutamate (R00257, EC 6.3.5.1). Catalysed by NAD+ synthase (glutamine-hydrolysing): nadE_2 (DSCO28_61760).

Threonine biosynthesis, aspartate => homoserine => threonine (module M00018, complete in this genome)
(1) L-Aspartate <=> 4-Phospho-L-aspartate. Reaction R00480 (DSCO28_11930), as in step 1 of module M00527.
(2) 4-Phospho-L-aspartate <=> L-Aspartate 4-semialdehyde. Reaction R02291 (asd), as in step 2 of module M00527.
(3) L-Aspartate 4-semialdehyde <=> L-Homoserine. L-Homoserine + NAD+ <=> L-Aspartate 4-semialdehyde + NADH + H+ (R01773, EC 1.1.1.3). Catalysed by homoserine dehydrogenase: hom (DSCO28_30480). Alternatively: L-Homoserine + NADP+ <=> L-Aspartate 4-semialdehyde + NADPH + H+ (R01775, EC 1.1.1.3). Catalysed by homoserine dehydrogenase: hom.
(4) L-Homoserine <=> O-Phospho-L-homoserine. ATP + L-Homoserine <=> ADP + O-Phospho-L-homoserine (R01771, EC 2.7.1.39). Catalysed by phosphoserine / homoserine phosphotransferase: thrH (DSCO28_30470).
(5) O-Phospho-L-homoserine <=> L-Threonine. O-Phospho-L-homoserine + H2O <=> L-Threonine + Orthophosphate (R01466, EC 4.2.3.1). Catalysed by threonine synthase: thrC_1 (DSCO28_35110), thrC_2 (DSCO28_65470).

Adenine ribonucleotide degradation, AMP => Urate (module M00958, complete in this genome)
(1) AMP <=> IMP. Reaction R00181. No gene is listed for this step.
(2) IMP <=> Inosine. IMP + H2O <=> Inosine + Orthophosphate (R01126, EC 3.1.3.5). Catalysed by 5'-nucleotidase: DSCO28_55800; 5'-nucleotidase: DSCO28_65500; 5'/3'-nucleotidase: surE_1 (DSCO28_27150), surE_2 (DSCO28_48790); 5'-nucleotidase / UDP-sugar diphosphatase: DSCO28_56140.
(3) From the substrate of step 1: AMP <=> Adenosine. AMP + H2O <=> Adenosine + Orthophosphate (R00183, EC 3.1.3.5). Catalysed by 5'-nucleotidase: DSCO28_55800; 5'-nucleotidase: DSCO28_65500; 5'/3'-nucleotidase: surE_1, surE_2; 5'-nucleotidase / UDP-sugar diphosphatase: DSCO28_56140.
(4) Adenosine <=> Inosine. Adenosine + H2O <=> Inosine + Ammonia (R01560, EC 3.5.4.4). Catalysed by purine-nucleoside/S-methyl-5'-thioadenosine phosphorylase / adenosine deaminase: DSCO28_72290.
(5) Inosine <=> Hypoxanthine. Inosine + Orthophosphate <=> Hypoxanthine + alpha-D-Ribose 1-phosphate (R01863, EC 2.4.2.1). Catalysed by purine-nucleoside phosphorylase: deoD (DSCO28_52970); purine-nucleoside/S-methyl-5'-thioadenosine phosphorylase / adenosine deaminase: DSCO28_72290.
(6) Hypoxanthine <=> Xanthine. Hypoxanthine + NAD+ + H2O <=> Xanthine + NADH + H+ (R01768, EC 1.17.1.4). Catalysed by xanthine dehydrogenase YagS FAD-binding subunit: DSCO28_26310, DSCO28_59090; xanthine dehydrogenase small subunit: xdhA (DSCO28_56260); xanthine dehydrogenase large subunit: DSCO28_56270.
(7) Xanthine <=> Urate. Xanthine + NAD+ + H2O <=> Urate + NADH + H+ (R02103, EC 1.17.1.4). Catalysed by xanthine dehydrogenase YagS FAD-binding subunit: DSCO28_26310, DSCO28_59090; xanthine dehydrogenase small subunit: xdhA; xanthine dehydrogenase large subunit: DSCO28_56270.

Ornithine biosynthesis, glutamate => ornithine (module M00028, complete in this genome)
(1) L-Glutamate <=> N-Acetyl-L-glutamate. Acetyl-CoA + L-Glutamate <=> CoA + N-Acetyl-L-glutamate (R00259, EC 2.3.1.1). Catalysed by glutamate N-acetyltransferase / amino-acid N-acetyltransferase: argJ (DSCO28_11670); amino-acid N-acetyltransferase: DSCO28_42870.
(2) N-Acetyl-L-glutamate <=> N-Acetyl-L-glutamate 5-phosphate. ATP + N-Acetyl-L-glutamate <=> ADP + N-Acetyl-L-glutamate 5-phosphate (R02649, EC 2.7.2.8). Catalysed by acetylglutamate kinase: argB (DSCO28_23150).
(3) N-Acetyl-L-glutamate 5-phosphate <=> N-Acetyl-L-glutamate 5-semialdehyde. N-Acetyl-L-glutamate 5-semialdehyde + Orthophosphate + NADP+ <=> N-Acetyl-L-glutamate 5-phosphate + NADPH + H+ (R03443, EC 1.2.1.38). Catalysed by N-acetyl-gamma-glutamyl-phosphate reductase: argC (DSCO28_11270).
(4) N-Acetyl-L-glutamate 5-semialdehyde <=> N-Acetylornithine. N-Acetylornithine + 2-Oxoglutarate <=> N-Acetyl-L-glutamate 5-semialdehyde + L-Glutamate (R02283, EC 2.6.1.11). Catalysed by acetylornithine/N-succinyldiaminopimelate aminotransferase: argD (DSCO28_23140).
(5) N-Acetylornithine <=> L-Ornithine. N-Acetylornithine + L-Glutamate <=> L-Ornithine + N-Acetyl-L-glutamate (R02282, EC 2.3.1.35). Catalysed by glutamate N-acetyltransferase / amino-acid N-acetyltransferase: argJ.

Guanine ribonucleotide biosynthesis, IMP => GDP,GTP (module M00050, complete in this genome)
(1) IMP <=> Xanthosine 5'-phosphate. IMP + NAD+ + H2O <=> Xanthosine 5'-phosphate + NADH + H+ (R01130, EC 1.1.1.205). Catalysed by IMP dehydrogenase: guaB (DSCO28_01240).
(2) Xanthosine 5'-phosphate <=> GMP. ATP + Xanthosine 5'-phosphate + Ammonia <=> AMP + Diphosphate + GMP (R01230, EC 6.3.5.2). Catalysed by GMP synthase (glutamine-hydrolysing): guaA (DSCO28_03970). Alternatively: ATP + Xanthosine 5'-phosphate + L-Glutamine + H2O <=> AMP + Diphosphate + GMP + L-Glutamate (R01231, EC 6.3.5.2). Catalysed by GMP synthase (glutamine-hydrolysing): guaA.
(3) GMP <=> GDP. ATP + GMP <=> ADP + GDP (R00332, EC 2.7.4.8). Catalysed by guanylate kinase: DSCO28_72260.
(4) GDP <=> GTP. ATP + GDP <=> ADP + GTP (R00330, EC 2.7.4.6). Catalysed by nucleoside-diphosphate kinase: ndk (DSCO28_69420).
